Thiobacillus_denitrificans_ATCC_25259_SEED_model (yw595/SEED): Histidine Biosynthesis
Organism: Thiobacillus denitrificans ATCC 25259
9 reactions and 11 genes.

1. 5-Amino-2-oxopentanoate:2-oxoglutarate aminotransferase (rxn02320), EC 2.6.1.9
   2-Oxoglutarate + L-histidinol-phosphate <=> L-Glutamate + imidazole acetol-phosphate  (cytosol)
   Genes: peg.1809 and peg.542

2. L-Histidinol-phosphate phosphohydrolase (rxn02160), EC 3.1.3.15
   H2O + L-histidinol-phosphate => Phosphate + H+ + L-Histidinol  (cytosol)
   Genes: peg.2419

3. L-Histidinol:NAD+ oxidoreductase (rxn02159), EC 1.1.1.23
   NAD + L-Histidinol <=> NADH + H+ + L-Histidinal  (cytosol)
   Genes: peg.1810

4. L-Histidinal:NAD+ oxidoreductase (rxn00863), EC 1.1.1.23
   H2O + NAD + L-Histidinal <=> NADH + 2 H+ + L-Histidine  (cytosol)
   Genes: peg.1810

5. 1-(5-Phospho-D-ribosyl)-ATP:pyrophosphate phosphoribosyl-transferase (rxn00789), EC 2.4.2.17
   ATP + PRPP => PPi + Phosphoribosyl-ATP  (cytosol)
   Genes: peg.1987 and peg.450

6. Phosphoribosyl-ATP pyrophosphohydrolase (rxn02834), EC 3.6.1.31
   H2O + Phosphoribosyl-ATP => PPi + Phosphoribosyl-AMP  (cytosol)
   Genes: peg.1803 and peg.1804

7. 1-(5-phospho-D-ribosyl)-AMP 1,6-hydrolase (rxn02835), EC 3.5.4.19
   H2O + Phosphoribosyl-AMP <=> phosphoribosylformiminoaicar-phosphate  (cytosol)
   Genes: peg.1803 and peg.1804

8. Imidazole-glycerol-3-phosphate synthase (rxn03135), EC 2.4.2.-, 4.1.3.-, 4.3.2.10
   L-Glutamine + phosphoribulosylformimino-AICAR-phosphate => L-Glutamate + H+ + D-erythro-imidazol-glycerol-phosphate + AICAR  (cytosol)
   Genes: peg.1805 and peg.1807

9. D-erythro-1-(Imidazol-4-yl)glycerol 3-phosphate hydro-lyase (rxn02473), EC 4.2.1.19
   D-erythro-imidazol-glycerol-phosphate => H2O + imidazole acetol-phosphate  (cytosol)
   Genes: peg.1808